Alanine, aspartate and glutamate metabolism in an organism or community that the file does not name
Subsystem of ATLASmodel_new (apachecolab/GEM-Generation-Pipeline), a genome-scale metabolic model of an organism or community that the file does not name. It holds 34 reactions.
The model file names no subsystems; reactions are grouped by the subsystem or pathway that their identifiers have in BiGG, VMH, KEGG or MetaCyc, so a group may be only a fragment of its pathway.

- Amino acid + 2-Oxosuccinamate <=> L-Asparagine + 2-Oxo acid. R48424, no gene assigned.
- H2O + L-Asparagine <=> Ammonia + L-Aspartate. R129835, no gene assigned.
- H2O + Oxygen + L-Aspartate <=> Ammonia + Hydrogen peroxide|H2O2|Oxydol| + Oxaloacetate. R8556, no gene assigned.
- H2O + Oxygen + D-Aspartate <=> Ammonia + Hydrogen peroxide|H2O2|Oxydol| + Oxaloacetate. R137570, no gene assigned.
- Pyruvate + L-Aspartate <=> Oxaloacetate + L-Alanine. R47770, no gene assigned.
- 2-Oxoglutarate + L-Aspartate <=> L-Glutamate + Oxaloacetate. R47921, no gene assigned.
- NADH|DPNH|Reducednicotinamide adenine dinucleotide| + Ammonia + 2-Oxoglutarate + H+ <=> H2O + NAD+|NAD|Nicotinamideadenine dinucleotide|DPN|Diphosphopyridinenucleotide|Nadide| + L-Glutamate. R7063, no gene assigned.
- NADPH + Ammonia + 2-Oxoglutarate + H+ <=> H2O + NADP+|NADP|Nicotinamideadenine dinucleotide phosphate|beta-Nicotinamideadenine dinucleotide phosphate|TPN|Triphosphopyridinenucleotide| + L-Glutamate. R7632, no gene assigned.
- NADP+|NADP|Nicotinamideadenine dinucleotide phosphate|beta-Nicotinamideadenine dinucleotide phosphate|TPN|Triphosphopyridinenucleotide| + 2 L-Glutamate <=> NADPH + 2-Oxoglutarate + L-Glutamine + H+. R8024, no gene assigned.
- 2-Oxoglutarate + L-Alanine <=> Pyruvate + L-Glutamate. R47766, no gene assigned.
- NADH|DPNH|Reducednicotinamide adenine dinucleotide| + Ammonia + Pyruvate + H+ <=> H2O + NAD+|NAD|Nicotinamideadenine dinucleotide|DPN|Diphosphopyridinenucleotide|Nadide| + L-Alanine. R7092, no gene assigned.
- H2O + NAD+|NAD|Nicotinamideadenine dinucleotide|DPN|Diphosphopyridinenucleotide|Nadide| + Succinate semialdehyde <=> NADH|DPNH|Reducednicotinamide adenine dinucleotide| + Succinate + H+. R1896, no gene assigned.
- H2O + NADP+|NADP|Nicotinamideadenine dinucleotide phosphate|beta-Nicotinamideadenine dinucleotide phosphate|TPN|Triphosphopyridinenucleotide| + Succinate semialdehyde <=> NADPH + Succinate + H+. R2046, no gene assigned.
- Pyruvate + 4-Aminobutanoate <=> L-Alanine + Succinate semialdehyde. R47763, no gene assigned.
- 2-Oxoglutarate + 4-Aminobutanoate <=> L-Glutamate + Succinate semialdehyde. R47934, no gene assigned.
- H2O + N-Acetylaspartylglutamylglutamate <=> L-Glutamate + N-Acetylaspartylglutamate. R129788, no gene assigned.
- H2O + N-Acetylaspartylglutamate <=> L-Glutamate + N-Acetyl-L-aspartate. R130305, no gene assigned.
- H2O + L-Glutamine <=> Ammonia + L-Glutamate. R129831, no gene assigned.
- L-Glutamate <=> CO2 + 4-Aminobutanoate. R131300, no gene assigned.
- ATP + L-Glutamate + Citrate <=> ADP + Orthophosphate + beta-Citryl-L-glutamate. R134724, no gene assigned.
- ATP + L-Glutamate + N-Acetyl-L-aspartate <=> ADP + Orthophosphate + N-Acetylaspartylglutamate. R134760, no gene assigned.
- ATP + L-Glutamate + N-Acetylaspartylglutamate <=> ADP + Orthophosphate + N-Acetylaspartylglutamylglutamate. R134852, no gene assigned.
- H2O + ATP + L-Aspartate + L-Glutamine <=> Diphosphate + AMP + L-Glutamate + L-Asparagine. R135355, no gene assigned.
- Acetyl-CoA|Acetylcoenzyme A| + L-Aspartate <=> CoA|CoenzymeA|CoA-SH| + N-Acetyl-L-aspartate. R41300, no gene assigned.
- H2O + N-Acetyl-L-aspartate <=> Acetate + L-Aspartate. R129893, no gene assigned.
- H2O + N-Carbamoyl-L-aspartate <=> CO2 + Ammonia + L-Aspartate. R130351, no gene assigned.
- L-Aspartate <=> CO2 + L-Alanine. R131368, no gene assigned.
- L-Alanine + Glyoxylate <=> Pyruvate + Glycine. R47776, no gene assigned.
- L-Alanine + 2-Oxoglutaramate <=> Pyruvate + L-Glutamine. R47777, no gene assigned.
- L-Aspartate <=> Ammonia + Fumarate. R133087, no gene assigned.
- N-(L-Arginino)succinate <=> L-Arginine + Fumarate. R133104, no gene assigned.
- ATP + L-Aspartate + L-Citrulline <=> Diphosphate + AMP + N-(L-Arginino)succinate. R134864, no gene assigned.
- H2O + 2-Oxoglutaramate <=> Ammonia + 2-Oxoglutarate. R129884, no gene assigned.
- H2O + 2-Oxosuccinamate <=> Ammonia + Oxaloacetate. R129962, no gene assigned.